DNA replication - Lacticaseibacillus paracasei N1115
KEGG pathway lpq03030
Organism: Lacticaseibacillus paracasei N1115 (Prokaryotes > Bacteria > Bacilli > Lacticaseibacillus)
Projected from a reference pathway through KEGG orthologs, so not all of it need apply to this organism.
Class: Genetic Information Processing > Replication and repair

Genes
- AF91_08905: DNA polymerase III subunit alpha [K02342; EC 2.7.7.7]
- AF91_07070: DNA polymerase III subunit epsilon [K02337; EC 2.7.7.7]
- polC (AF91_06005): DNA polymerase III subunit alpha [K03763; EC 2.7.7.7]
- AF91_10910: DNA polymerase III subunit gamma/tau [K02343; EC 2.7.7.7]
- AF91_10875: DNA polymerase III subunit delta [K02341; EC 2.7.7.7]
- AF91_07240: DNA polymerase III subunit delta [K02340; EC 2.7.7.7]
- AF91_14245: DNA polymerase III subunit beta [K02338; EC 2.7.7.7]
- AF91_14775: DNA helicase [K02314; EC 5.6.2.3]
- AF91_06365: DNA primase [K02316; EC 2.7.7.101]
- AF91_14275: single-stranded DNA-binding protein [K03111]
- AF91_14285: single-stranded DNA-binding protein [K03111]
- AF91_11160: single-stranded DNA-binding protein [K03111]
- AF91_13125: ribonuclease HI [K03469; EC 3.1.26.4]
- AF91_06575: ribonuclease HI [K03469; EC 3.1.26.4]
- AF91_06895: ribonuclease HII [K03470; EC 3.1.26.4]
- AF91_05340: DNA polymerase I [K02335; EC 2.7.7.7]
- AF91_08630: DNA ligase LigA [K01972; EC 6.5.1.2]
